Pathway: 2-Oxocarboxylic acid metabolism - Oncorhynchus clarkii lewisi (westslope cutthroat trout)
KEGG pathway ocla01210
Organism: Oncorhynchus clarkii lewisi (westslope cutthroat trout) (Eukaryotes > Animals > Fishes > other Teleostei)
The steps and any description are KEGG's general ones. This genome's genes are matched to them by orthology.
Class: Pathway map

2-Oxocarboxylic acids, also called 2-oxo acids and alpha-keto acids, are the most elementary set of metabolites that includes pyruvate (2-oxopropanoate), 2-oxobutanoate, oxaloacetate (2-oxosuccinate) and 2-oxoglutarate. This diagram illustrates the architecture of chain extension and modification reaction modules for 2-oxocarboxylic acids. The chain extension module RM001 is a tricarboxylic pathway where acetyl-CoA derived carbon is used to extend the chain length by one. The chain modification modules RM002 (including RM032) and RM033, together with a reductive amination step (RC00006 or RC00036), generate basic and branched-chain amino acids, respectively. The modification module RM030 is used in the biosynthesis of glucosinolates, a class of plant secondary metabolites, for conversion to oxime followed by addition of thio-glucose moiety. Furthermore, the chain extension from 2-oxoadipate to 2-oxosuberate is followed by coenzyme B biosynthesis in methonogenic archaea.

Citrate cycle, first carbon oxidation, oxaloacetate => 2-oxoglutarate (module M00010, complete in this genome)
1. Oxaloacetate + Acetyl-CoA => Citrate. Citrate + CoA <=> Acetyl-CoA + H2O + Oxaloacetate (R00351, EC 2.3.3.1). Catalysed by citrate synthase: 139368526, 139413626, 139416719.
2. Citrate => Isocitrate. Citrate <=> cis-Aconitate + H2O (R01325, EC 4.2.1.3). Catalysed by aconitate hydratase: 139364795, 139376699, aco1 (139378997), 139381904, 139421320. Then: Isocitrate <=> cis-Aconitate + H2O (R01900, EC 4.2.1.3). Catalysed by aconitate hydratase: 139364795, 139376699, aco1, 139381904, 139421320. Alternatively: Citrate <=> Isocitrate (R01324, EC 4.2.1.3). Catalysed by aconitate hydratase: 139364795, 139376699, aco1, 139381904, 139421320.
3. Isocitrate => 2-Oxoglutarate. Isocitrate + NADP+ <=> Oxalosuccinate + NADPH + H+ (R01899, EC 1.1.1.42). Catalysed by isocitrate dehydrogenase: 139372393, 139380893, 139396092, 139400226, 139405538. Then: Oxalosuccinate <=> 2-Oxoglutarate + CO2 (R00268, EC 1.1.1.42). Catalysed by isocitrate dehydrogenase: 139372393, 139380893, 139396092, 139400226, 139405538. Alternatively: Isocitrate + NADP+ <=> 2-Oxoglutarate + CO2 + NADPH + H+ (R00267, EC 1.1.1.42). Catalysed by isocitrate dehydrogenase: 139372393, 139380893, 139396092, 139400226, 139405538. Alternatively: Isocitrate + NAD+ <=> 2-Oxoglutarate + CO2 + NADH + H+ (R00709, EC 1.1.1.41). Catalysed by isocitrate dehydrogenase (NAD+): 139368395, idh3b (139370763), 139384747, 139411795, 139416840, 139416987.

Further reactions
- 3-Methyl-2-oxobutanoic acid <=> L-Valine. L-Valine + 2-Oxoglutarate <=> 3-Methyl-2-oxobutanoic acid + L-Glutamate (R01214, EC 2.6.1.42). Catalysed by branched-chain amino acid aminotransferase: 139364984, 139393168, 139421466.
- (S)-3-Methyl-2-oxopentanoic acid <=> L-Isoleucine. L-Isoleucine + 2-Oxoglutarate <=> (S)-3-Methyl-2-oxopentanoic acid + L-Glutamate (R02199, EC 2.6.1.42). Catalysed by branched-chain amino acid aminotransferase: 139364984, 139393168, 139421466.
- L-Glutamate => N-Acetyl-L-glutamate. Acetyl-CoA + L-Glutamate <=> CoA + N-Acetyl-L-glutamate (R00259, EC 2.3.1.1). Catalysed by N-acetylglutamate synthase: nags (139423913).
- N-Acetylornithine => L-Ornithine. N-Acetylornithine + H2O <=> Acetate + L-Ornithine (R00669, EC 3.5.1.14). Catalysed by aminoacylase: 139370786.
- 2-Oxoglutarate <=> L-Glutamate. L-Alanine + 2-Oxoglutarate <=> Pyruvate + L-Glutamate (R00258, EC 2.6.1.2). Catalysed by alanine transaminase: 139366720, 139376205, 139384381, 139386966, 139387130, 139387262, 139410246, 139411356, 139420236.
- Links 2-Oxoglutarate + L-Phenylalanine and L-Glutamate + Phenylpyruvate. L-Phenylalanine + 2-Oxoglutarate <=> Phenylpyruvate + L-Glutamate (R00694, EC 2.6.1.1). Catalysed by aspartate aminotransferase, cytoplasmic: 139376905, 139381065, 139383876, got1l1 (139389963), 139424365; aspartate aminotransferase, mitochondrial: 139371612, 139384415, 139400381, 139411505.
- Links 2-Oxoglutarate + L-Tyrosine and L-Glutamate + 3-(4-Hydroxyphenyl)pyruvate. L-Tyrosine + 2-Oxoglutarate <=> 3-(4-Hydroxyphenyl)pyruvate + L-Glutamate (R00734, EC 2.6.1.1). Catalysed by aspartate aminotransferase, cytoplasmic: 139376905, 139381065, 139383876, got1l1, 139424365; aspartate aminotransferase, mitochondrial: 139371612, 139384415, 139400381, 139411505.
- 2-Oxoglutarate => Succinyl-CoA. 2-Oxoglutarate + CoA + NAD+ <=> Succinyl-CoA + CO2 + NADH + H+ (R08549, EC 1.2.1.105). Catalysed by 2-oxoglutarate dehydrogenase E1 component: 139388772, 139409869, ogdha (139411257); dihydrolipoyl dehydrogenase: 139369694, 139406459; 2-oxoglutarate dehydrogenase E2 component (dihydrolipoamide succinyltransferase): dlst (139375225), 139384223, 139407424.
- 2-Oxoadipate => Glutaryl-CoA. 2-Oxoadipate + CoA + NAD+ <=> Glutaryl-CoA + CO2 + NADH + H+ (R01933, EC 1.2.1.-). Catalysed by dihydrolipoyl dehydrogenase: 139369694, 139406459; 2-oxoglutarate dehydrogenase E2 component (dihydrolipoamide succinyltransferase): dlst, 139384223, 139407424; 2-oxoadipate dehydrogenase E1 component: 139375841, 139408678.
- 2-Oxoadipate <=> L-2-Aminoadipate. L-2-Aminoadipate + 2-Oxoglutarate <=> 2-Oxoadipate + L-Glutamate (R01939, EC 2.6.1.39). Catalysed by kynurenine/2-aminoadipate aminotransferase: 139378885.
- Pyruvate => Acetyl-CoA. Pyruvate + CoA + NAD+ <=> Acetyl-CoA + CO2 + NADH + H+ (R00209, EC 1.2.1.104). Catalysed by pyruvate dehydrogenase E1 component subunit alpha: 139366700, 139387847, 139418608, 139420283; pyruvate dehydrogenase E1 component subunit beta: 139369961, 139371470, pdhb (139413941); dihydrolipoyl dehydrogenase: 139369694, 139406459; pyruvate dehydrogenase E2 component (dihydrolipoyllysine-residue acetyltransferase): 139387768, 139417899.
- 3-Methyl-2-oxobutanoic acid => 2-Methylpropanoyl-CoA. 3-Methyl-2-oxobutanoic acid + CoA + NAD+ <=> 2-Methylpropanoyl-CoA + CO2 + NADH + H+ (R01210, EC 1.2.1.25). Catalysed by 2-oxoisovalerate dehydrogenase E1 component subunit alpha: bckdha (139383119); 2-oxoisovalerate dehydrogenase E1 component subunit beta: 139367080, 139394645; dihydrolipoyl dehydrogenase: 139369694, 139406459; 2-oxoisovalerate dehydrogenase E2 component (dihydrolipoyl transacylase): 139367055, 139409041.
- 2-Oxobutanoate <=> (S)-2-Aminobutanoate. (S)-2-Aminobutanoate + 2-Oxoglutarate <=> 2-Oxobutanoate + L-Glutamate (R10991, EC 2.6.1.42). Catalysed by branched-chain amino acid aminotransferase: 139364984, 139393168, 139421466.
- 2-Oxobutanoate <=> (S)-2-Aminobutanoate. L-Alanine + 2-Oxobutanoate <=> Pyruvate + (S)-2-Aminobutanoate (R10992, EC 2.6.1.44). Catalysed by alanine-glyoxylate transaminase / (R)-3-amino-2-methylpropionate-pyruvate transaminase: agxt2 (139422705).
- (S)-3-Methyl-2-oxopentanoic acid => (S)-2-Methylbutanoyl-CoA. (S)-3-Methyl-2-oxopentanoic acid + CoA + NAD+ <=> (S)-2-Methylbutanoyl-CoA + CO2 + NADH + H+ (R03171, EC 1.2.1.25). Catalysed by 2-oxoisovalerate dehydrogenase E1 component subunit alpha: bckdha; 2-oxoisovalerate dehydrogenase E1 component subunit beta: 139367080, 139394645; dihydrolipoyl dehydrogenase: 139369694, 139406459; 2-oxoisovalerate dehydrogenase E2 component (dihydrolipoyl transacylase): 139367055, 139409041.
- Oxaloacetate <=> L-Aspartate. L-Aspartate + 2-Oxoglutarate <=> Oxaloacetate + L-Glutamate (R00355, EC 2.6.1.1). Catalysed by aspartate aminotransferase, cytoplasmic: 139376905, 139381065, 139383876, got1l1, 139424365; aspartate aminotransferase, mitochondrial: 139371612, 139384415, 139400381, 139411505.
- 4-Methyl-2-oxopentanoate <=> L-Leucine. L-Leucine + 2-Oxoglutarate <=> 4-Methyl-2-oxopentanoate + L-Glutamate (R01090, EC 2.6.1.42). Catalysed by branched-chain amino acid aminotransferase: 139364984, 139393168, 139421466.
- 4-Methyl-2-oxopentanoate => 3-Methylbutanoyl-CoA. 4-Methyl-2-oxopentanoate + CoA + NAD+ <=> 3-Methylbutanoyl-CoA + CO2 + NADH + H+ (R01651, EC 1.2.1.25). Catalysed by 2-oxoisovalerate dehydrogenase E1 component subunit alpha: bckdha; 2-oxoisovalerate dehydrogenase E1 component subunit beta: 139367080, 139394645; dihydrolipoyl dehydrogenase: 139369694, 139406459; 2-oxoisovalerate dehydrogenase E2 component (dihydrolipoyl transacylase): 139367055, 139409041.
- L-Alanine <=> Pyruvate. L-Alanine + Glyoxylate <=> Pyruvate + Glycine (R00369, EC 2.6.1.44). Catalysed by alanine-glyoxylate transaminase / (R)-3-amino-2-methylpropionate-pyruvate transaminase: agxt2; alanine-glyoxylate transaminase / serine-glyoxylate transaminase / serine-pyruvate transaminase: agxtb (139386556), agxta (139416606).
- Links 2-Oxo-5-methylthiopentanoic acid and Homomethionine. 2-Oxo-5-methylthiopentanoic acid + L-Amino acid <=> Homomethionine + 2-Oxo acid (R08622, EC 2.6.1.-). Catalysed by branched-chain amino acid aminotransferase: 139364984, 139393168, 139421466.
- Links 2-Oxo-6-methylthiohexanoic acid and Dihomomethionine. 2-Oxo-6-methylthiohexanoic acid + L-Amino acid <=> Dihomomethionine + 2-Oxo acid (R08626, EC 2.6.1.-). Catalysed by branched-chain amino acid aminotransferase: 139364984, 139393168, 139421466.

Modules complete in this genome
- Lysine degradation, lysine => saccharopine => acetoacetyl-CoA (M00032)
- Citrate cycle, first carbon oxidation, oxaloacetate => 2-oxoglutarate (M00010)
- Citrate cycle, second carbon oxidation, 2-oxoglutarate => oxaloacetate (M00011)
- Pyruvate oxidation, pyruvate => acetyl-CoA (M00307)
